M8_S152.asm1 (Gibbons-Lab/2023_cdiff_venturelli): PHAs Metabolism
Organism: an organism or community that the file does not name
4 reactions.
The model file names no subsystems; reactions are grouped by the subsystem or pathway that their identifiers have in BiGG, VMH, KEGG or MetaCyc, so a group may be only a fragment of its pathway.

1. R 3 Hydroxyacid Acyl CoA Synthetase  C101 (ACSPHAC101)
   3 Hydroxy 4Z decenic acid + ATP + CoA -> 3 Hydroxy 4Z decenoyl CoA + AMP + Diphosphate  (cytosol)

2. 3 hydroxyacyl Coa dehydratase   R  3 hydroxy  4Z  decenyl CoA (RECOAH26)
   3 Hydroxy 4Z decenoyl CoA <-> 2 trans 4 cis decadienoyl CoA + H2O  (cytosol)

3. 3 hydroxyacyl Coa dehydratase   3R  3 hydroxydecanoyl CoA (RECOAH4)
   (R)-Hydroxydecanoyl-CoA <-> Trans-Dec-2-enoyl-CoA + H2O  (cytosol)

4. R hydroxy acyl CoA thioesterase  C100 (RHACOAE100)
   (R)-Hydroxydecanoyl-CoA + H2O -> 3 hydroxydecanoic acid + CoA + H+  (cytosol)